# Metabolic pathways - Alteromonas mediterranea U8 (part 2 of 7)
KEGG pathway amao01100
Organism: Alteromonas mediterranea U8 (Prokaryotes > Bacteria > other Gammaproteobacteria > Alteromonas)
Genes are placed on KEGG's reference pathway by orthology. The organism may not use every step.

[De novo purine biosynthesis, PRPP + glutamine => IMP (module M00048, complete in this genome)]
11. 1-(5'-Phosphoribosyl)-5-formamido-4-imidazolecarboxamide <=> IMP. IMP + H2O <=> 1-(5'-Phosphoribosyl)-5-formamido-4-imidazolecarboxamide (R01127, EC 3.5.4.10). Catalysed by phosphoribosylaminoimidazolecarboxamide formyltransferase / IMP cyclohydrolase: I634_18550.

[Heme biosynthesis, plants and bacteria, glutamate => heme (module M00121, complete in this genome)]
1. L-Glutamate <=> L-Glutamyl-tRNA(Glu). tRNA(Glu) + L-Glutamate + ATP <=> L-Glutamyl-tRNA(Glu) + Diphosphate + AMP (R05578, EC 6.1.1.17). Catalysed by glutamyl-tRNA synthetase: gltX (I634_06900).
2. L-Glutamyl-tRNA(Glu) <=> (S)-4-Amino-5-oxopentanoate. L-Glutamyl-tRNA(Glu) + NADPH + H+ <=> (S)-4-Amino-5-oxopentanoate + tRNA(Glu) + NADP+ (R04109, EC 1.2.1.70). Catalysed by glutamyl-tRNA reductase: I634_07355.
3. (S)-4-Amino-5-oxopentanoate <=> 5-Aminolevulinate. 5-Aminolevulinate <=> (S)-4-Amino-5-oxopentanoate (R02272, EC 5.4.3.8). Catalysed by glutamate-1-semialdehyde 2,1-aminomutase: I634_02395.
4. 5-Aminolevulinate <=> Porphobilinogen. 2 5-Aminolevulinate <=> Porphobilinogen + 2 H2O (R00036, EC 4.2.1.24). Catalysed by porphobilinogen synthase: I634_02785.
5. Porphobilinogen <=> Hydroxymethylbilane. 4 Porphobilinogen + H2O <=> Hydroxymethylbilane + 4 Ammonia (R00084, EC 2.5.1.61). Catalysed by hydroxymethylbilane synthase: hemC (I634_00645).
6. Hydroxymethylbilane <=> Uroporphyrinogen III. Hydroxymethylbilane <=> Uroporphyrinogen III + H2O (R03165, EC 4.2.1.75). Catalysed by uroporphyrinogen-III synthase: I634_00640.
7. Uroporphyrinogen III <=> Coproporphyrinogen III. Uroporphyrinogen III <=> Coproporphyrinogen III + 4 CO2 (R03197, EC 4.1.1.37). Catalysed by uroporphyrinogen decarboxylase: hemE (I634_17905).
8. Coproporphyrinogen III <=> Protoporphyrinogen IX. Coproporphyrinogen III + Oxygen <=> Protoporphyrinogen IX + 2 CO2 + 2 H2O (R03220, EC 1.3.3.3). Catalysed by coproporphyrinogen III oxidase: I634_00130. Alternatively: Coproporphyrinogen III + 2 S-Adenosyl-L-methionine <=> Protoporphyrinogen IX + 2 CO2 + 2 L-Methionine + 2 5'-Deoxyadenosine (R06895, EC 1.3.98.3). Catalysed by oxygen-independent coproporphyrinogen III oxidase: I634_11345.
9. Protoporphyrinogen IX <=> Protoporphyrin. Protoporphyrinogen IX + 3 Acceptor <=> Protoporphyrin + 3 Reduced acceptor (R12605, EC 1.3.99.-). Catalysed by protoporphyrinogen IX oxidase: I634_15400.
10. Protoporphyrin <=> Heme. Protoporphyrin + Fe2+ <=> Heme + 2 H+ (R00310, EC 4.98.1.1). Catalysed by protoporphyrin/coproporphyrin ferrochelatase: I634_17840.

[Histidine biosynthesis, PRPP => histidine (module M00026, complete in this genome)]
1. 5-Phospho-alpha-D-ribose 1-diphosphate <=> 1-(5-Phospho-D-ribosyl)-ATP. 1-(5-Phospho-D-ribosyl)-ATP + Diphosphate <=> ATP + 5-Phospho-alpha-D-ribose 1-diphosphate (R01071, EC 2.4.2.17). Catalysed by ATP phosphoribosyltransferase: hisG (I634_12530).
2. 1-(5-Phospho-D-ribosyl)-ATP <=> Phosphoribosyl-AMP. 1-(5-Phospho-D-ribosyl)-ATP + H2O <=> Phosphoribosyl-AMP + Diphosphate (R04035, EC 3.6.1.31). Catalysed by phosphoribosyl-AMP cyclohydrolase / phosphoribosyl-ATP pyrophosphohydrolase: I634_12565.
3. Phosphoribosyl-AMP <=> 5-(5-Phospho-D-ribosylaminoformimino)-1-(5-phosphoribosyl)-imidazole-4-carboxamide. Phosphoribosyl-AMP + H2O <=> 5-(5-Phospho-D-ribosylaminoformimino)-1-(5-phosphoribosyl)-imidazole-4-carboxamide (R04037, EC 3.5.4.19). Catalysed by phosphoribosyl-AMP cyclohydrolase / phosphoribosyl-ATP pyrophosphohydrolase: I634_12565.
4. 5-(5-Phospho-D-ribosylaminoformimino)-1-(5-phosphoribosyl)-imidazole-4-carboxamide <=> N-(5'-Phospho-D-1'-ribulosylformimino)-5-amino-1-(5''-phospho-D-ribosyl)-4-imidazolecarboxamide (R04640, EC 5.3.1.16). Catalysed by phosphoribosylformimino-5-aminoimidazole carboxamide ribotide isomerase: I634_12555.
5. N-(5'-Phospho-D-1'-ribulosylformimino)-5-amino-1-(5''-phospho-D-ribosyl)-4-imidazolecarboxamide <=> D-erythro-1-(Imidazol-4-yl)glycerol 3-phosphate. N-(5'-Phospho-D-1'-ribulosylformimino)-5-amino-1-(5''-phospho-D-ribosyl)-4-imidazolecarboxamide + L-Glutamine <=> D-erythro-1-(Imidazol-4-yl)glycerol 3-phosphate + 1-(5'-Phosphoribosyl)-5-amino-4-imidazolecarboxamide + L-Glutamate (R04558, EC 4.3.2.10). Catalysed by imidazole glycerol-phosphate synthase subunit HisF: I634_12560; imidazole glycerol-phosphate synthase subunit HisH: I634_12550.
6. D-erythro-1-(Imidazol-4-yl)glycerol 3-phosphate <=> 3-(Imidazol-4-yl)-2-oxopropyl phosphate. D-erythro-1-(Imidazol-4-yl)glycerol 3-phosphate <=> 3-(Imidazol-4-yl)-2-oxopropyl phosphate + H2O (R03457, EC 4.2.1.19). Catalysed by imidazoleglycerol-phosphate dehydratase / histidinol-phosphatase: I634_12545.
7. 3-(Imidazol-4-yl)-2-oxopropyl phosphate <=> L-Histidinol phosphate. L-Histidinol phosphate + 2-Oxoglutarate <=> 3-(Imidazol-4-yl)-2-oxopropyl phosphate + L-Glutamate (R03243, EC 2.6.1.9). Catalysed by histidinol-phosphate aminotransferase: I634_11425, I634_12540, I634_16145.
8. L-Histidinol phosphate <=> L-Histidinol. L-Histidinol phosphate + H2O <=> L-Histidinol + Orthophosphate (R03013, EC 3.1.3.15). Catalysed by imidazoleglycerol-phosphate dehydratase / histidinol-phosphatase: I634_12545.
9. L-Histidinol <=> L-Histidinal. L-Histidinol + NAD+ <=> L-Histidinal + NADH + H+ (R03012, EC 1.1.1.23). Catalysed by histidinol dehydrogenase: I634_12535.
10. L-Histidinal <=> L-Histidine. L-Histidinal + H2O + NAD+ <=> L-Histidine + NADH + H+ (R01163, EC 1.1.1.23). Catalysed by histidinol dehydrogenase: I634_12535.

[Glycolysis (Embden-Meyerhof pathway), glucose => pyruvate (module M00001, complete in this genome)]
1. alpha-D-Glucose <=> alpha-D-Glucose 6-phosphate. ATP + alpha-D-Glucose <=> ADP + alpha-D-Glucose 6-phosphate (R01786, EC 2.7.1.2). Catalysed by glucokinase: I634_11705.
2. alpha-D-Glucose 6-phosphate <=> D-Fructose 6-phosphate. Reaction R13199 (pgi), as in step 9 of module M00004.
3. D-Fructose 6-phosphate <=> D-Fructose 1,6-bisphosphate. ATP + D-Fructose 6-phosphate <=> ADP + D-Fructose 1,6-bisphosphate (R00756, EC 2.7.1.11). Catalysed by 6-phosphofructokinase 1: I634_09810.
4. D-Fructose 1,6-bisphosphate <=> Glycerone phosphate + D-Glyceraldehyde 3-phosphate (R01068, EC 4.1.2.13). Catalysed by fructose-bisphosphate aldolase, class I: I634_04340.
5. Glycerone phosphate <=> D-Glyceraldehyde 3-phosphate. D-Glyceraldehyde 3-phosphate <=> Glycerone phosphate (R01015, EC 5.3.1.1). Catalysed by triosephosphate isomerase (TIM): I634_09100.
6. D-Glyceraldehyde 3-phosphate <=> 3-Phospho-D-glyceroyl phosphate. D-Glyceraldehyde 3-phosphate + Orthophosphate + NAD+ <=> 3-Phospho-D-glyceroyl phosphate + NADH + H+ (R01061, EC 1.2.1.12). Catalysed by glyceraldehyde 3-phosphate dehydrogenase (phosphorylating): I634_11655, I634_11690.
7. 3-Phospho-D-glyceroyl phosphate <=> 3-Phospho-D-glycerate. ATP + 3-Phospho-D-glycerate <=> ADP + 3-Phospho-D-glyceroyl phosphate (R01512, EC 2.7.2.3). Catalysed by phosphoglycerate kinase: pgk (I634_04335).
8. 3-Phospho-D-glycerate <=> 2-Phospho-D-glycerate. 2-Phospho-D-glycerate <=> 3-Phospho-D-glycerate (R01518, EC 5.4.2.11). Catalysed by 2,3-bisphosphoglycerate-dependent phosphoglycerate mutase: I634_02195.
9. 2-Phospho-D-glycerate <=> Phosphoenolpyruvate. 2-Phospho-D-glycerate <=> Phosphoenolpyruvate + H2O (R00658, EC 4.2.1.11). Catalysed by enolase 1/2/3: eno (I634_04730).
10. Phosphoenolpyruvate <=> Pyruvate. ATP + Pyruvate <=> ADP + Phosphoenolpyruvate (R00200, EC 2.7.1.40). Catalysed by pyruvate kinase: I634_11730.

[Lysine biosynthesis, succinyl-DAP pathway, aspartate => lysine (module M00016, complete in this genome)]
1. L-Aspartate <=> 4-Phospho-L-aspartate. ATP + L-Aspartate <=> ADP + 4-Phospho-L-aspartate (R00480, EC 2.7.2.4). Catalysed by aspartate kinase: I634_03920; bifunctional aspartokinase / homoserine dehydrogenase 1: thrA (I634_14960).
2. 4-Phospho-L-aspartate <=> L-Aspartate 4-semialdehyde. L-Aspartate 4-semialdehyde + Orthophosphate + NADP+ <=> 4-Phospho-L-aspartate + NADPH + H+ (R02291, EC 1.2.1.11). Catalysed by aspartate-semialdehyde dehydrogenase: I634_06670, I634_12170.
3. L-Aspartate 4-semialdehyde <=> (2S,4S)-4-Hydroxy-2,3,4,5-tetrahydrodipicolinate. L-Aspartate 4-semialdehyde + Pyruvate <=> (2S,4S)-4-Hydroxy-2,3,4,5-tetrahydrodipicolinate + H2O (R10147, EC 4.3.3.7). Catalysed by 4-hydroxy-tetrahydrodipicolinate synthase: I634_10745.
4. (2S,4S)-4-Hydroxy-2,3,4,5-tetrahydrodipicolinate <=> 2,3,4,5-Tetrahydrodipicolinate. 2,3,4,5-Tetrahydrodipicolinate + NAD+ + H2O <=> (2S,4S)-4-Hydroxy-2,3,4,5-tetrahydrodipicolinate + NADH + H+ (R04198, EC 1.17.1.8). Catalysed by 4-hydroxy-tetrahydrodipicolinate reductase: I634_07165. Alternatively: 2,3,4,5-Tetrahydrodipicolinate + NADP+ + H2O <=> (2S,4S)-4-Hydroxy-2,3,4,5-tetrahydrodipicolinate + NADPH + H+ (R04199, EC 1.17.1.8). Catalysed by 4-hydroxy-tetrahydrodipicolinate reductase: I634_07165.
5. 2,3,4,5-Tetrahydrodipicolinate <=> N-Succinyl-2-L-amino-6-oxoheptanedioate. Succinyl-CoA + 2,3,4,5-Tetrahydrodipicolinate + H2O <=> CoA + N-Succinyl-2-L-amino-6-oxoheptanedioate (R04365, EC 2.3.1.117). Catalysed by 2,3,4,5-tetrahydropyridine-2,6-dicarboxylate N-succinyltransferase: dapD (I634_04965).
6. N-Succinyl-2-L-amino-6-oxoheptanedioate <=> N-Succinyl-LL-2,6-diaminoheptanedioate. N-Succinyl-LL-2,6-diaminoheptanedioate + 2-Oxoglutarate <=> N-Succinyl-2-L-amino-6-oxoheptanedioate + L-Glutamate (R04475, EC 2.6.1.17). Catalysed by acetylornithine/N-succinyldiaminopimelate aminotransferase: argD (I634_02465).
7. N-Succinyl-LL-2,6-diaminoheptanedioate <=> LL-2,6-Diaminoheptanedioate. N-Succinyl-LL-2,6-diaminoheptanedioate + H2O <=> Succinate + LL-2,6-Diaminoheptanedioate (R02734, EC 3.5.1.18). Catalysed by succinyl-diaminopimelate desuccinylase: I634_07505, I634_13090.
8. LL-2,6-Diaminoheptanedioate <=> meso-2,6-Diaminoheptanedioate (R02735, EC 5.1.1.7). Catalysed by diaminopimelate epimerase: dapF (I634_01040).
9. meso-2,6-Diaminoheptanedioate <=> L-Lysine. meso-2,6-Diaminoheptanedioate <=> L-Lysine + CO2 (R00451, EC 4.1.1.20). Catalysed by diaminopimelate decarboxylase: I634_01045.

[Riboflavin biosynthesis, plants and bacteria, GTP => riboflavin/FMN/FAD (module M00125, complete in this genome)]
1. GTP <=> 2,5-Diamino-6-(5-phospho-D-ribosylamino)pyrimidin-4(3H)-one. GTP + 4 H2O <=> Formate + 2,5-Diamino-6-(5-phospho-D-ribosylamino)pyrimidin-4(3H)-one + 2 Orthophosphate (R00425, EC 3.5.4.25). Catalysed by GTP cyclohydrolase II: I634_00975; 3,4-dihydroxy 2-butanone 4-phosphate synthase / GTP cyclohydrolase II: I634_12810.
2. 2,5-Diamino-6-(5-phospho-D-ribosylamino)pyrimidin-4(3H)-one <=> 5-Amino-6-(5'-phosphoribosylamino)uracil. 2,5-Diamino-6-(5-phospho-D-ribosylamino)pyrimidin-4(3H)-one + H2O <=> 5-Amino-6-(5'-phosphoribosylamino)uracil + Ammonia (R03459, EC 3.5.4.26). Catalysed by diaminohydroxyphosphoribosylaminopyrimidine deaminase / 5-amino-6-(5-phosphoribosylamino)uracil reductase: I634_12820.
3. 5-Amino-6-(5'-phosphoribosylamino)uracil <=> 5-Amino-6-(5'-phospho-D-ribitylamino)uracil. 5-Amino-6-(5'-phospho-D-ribitylamino)uracil + NADP+ <=> 5-Amino-6-(5'-phosphoribosylamino)uracil + NADPH + H+ (R03458, EC 1.1.1.193). Catalysed by diaminohydroxyphosphoribosylaminopyrimidine deaminase / 5-amino-6-(5-phosphoribosylamino)uracil reductase: I634_12820.
4. 5-Amino-6-(5'-phospho-D-ribitylamino)uracil <=> 5-Amino-6-(1-D-ribitylamino)uracil. 5-Amino-6-(5'-phospho-D-ribitylamino)uracil + H2O <=> 5-Amino-6-(1-D-ribitylamino)uracil + Orthophosphate (R07280, EC 3.1.3.104). Catalysed by FMN hydrolase / 5-amino-6-(5-phospho-D-ribitylamino)uracil phosphatase: I634_01025.
5. New starting compound: D-Ribulose 5-phosphate <=> L-3,4-Dihydroxybutan-2-one 4-phosphate. D-Ribulose 5-phosphate <=> L-3,4-Dihydroxybutan-2-one 4-phosphate + Formate (R07281, EC 4.1.99.12). Catalysed by 3,4-dihydroxy 2-butanone 4-phosphate synthase / GTP cyclohydrolase II: I634_12810.
6. 5-Amino-6-(1-D-ribitylamino)uracil + L-3,4-Dihydroxybutan-2-one 4-phosphate <=> 6,7-Dimethyl-8-(D-ribityl)lumazine. 5-Amino-6-(1-D-ribitylamino)uracil + L-3,4-Dihydroxybutan-2-one 4-phosphate <=> 6,7-Dimethyl-8-(D-ribityl)lumazine + 2 H2O + Orthophosphate (R04457, EC 2.5.1.78). Catalysed by 6,7-dimethyl-8-ribityllumazine synthase: ribH (I634_12805).
7. 6,7-Dimethyl-8-(D-ribityl)lumazine <=> Riboflavin. 2 6,7-Dimethyl-8-(D-ribityl)lumazine <=> Riboflavin + 5-Amino-6-(1-D-ribitylamino)uracil (R00066, EC 2.5.1.9). Catalysed by riboflavin synthase: I634_12815.
8. Riboflavin <=> FMN. ATP + Riboflavin <=> ADP + FMN (R00549, EC 2.7.1.26). Catalysed by riboflavin kinase / FMN adenylyltransferase: I634_13040.
9. FMN <=> FAD. ATP + FMN <=> Diphosphate + FAD (R00161, EC 2.7.7.2). Catalysed by riboflavin kinase / FMN adenylyltransferase: I634_13040.

[Leucine degradation, leucine => acetoacetate + acetyl-CoA (module M00036, complete in this genome)]
1. L-Leucine <=> 4-Methyl-2-oxopentanoate. L-Leucine + 2-Oxoglutarate <=> 4-Methyl-2-oxopentanoate + L-Glutamate (R01090, EC 2.6.1.42). Catalysed by branched-chain amino acid aminotransferase: I634_02190.
2. 4-Methyl-2-oxopentanoate + Enzyme N6-(lipoyl)lysine => [Dihydrolipoyllysine-residue (2-methylpropanoyl)transferase] S-(3-methylbutanoyl)dihydrolipoyllysine. 4-Methyl-2-oxopentanoate + Thiamin diphosphate <=> 3-Methyl-1-hydroxybutyl-ThPP + CO2 (R07601, EC 1.2.4.4). Catalysed by 2-oxoisovalerate dehydrogenase E1 component subunit alpha: I634_10040; 2-oxoisovalerate dehydrogenase E1 component subunit beta: I634_10045. Then: 3-Methyl-1-hydroxybutyl-ThPP + Enzyme N6-(lipoyl)lysine <=> [Dihydrolipoyllysine-residue (2-methylpropanoyl)transferase] S-(3-methylbutanoyl)dihydrolipoyllysine + Thiamin diphosphate (R07602, EC 1.2.4.4). Catalysed by 2-oxoisovalerate dehydrogenase E1 component subunit alpha: I634_10040; 2-oxoisovalerate dehydrogenase E1 component subunit beta: I634_10045.
3. [Dihydrolipoyllysine-residue (2-methylpropanoyl)transferase] S-(3-methylbutanoyl)dihydrolipoyllysine <=> 3-Methylbutanoyl-CoA + Enzyme N6-(dihydrolipoyl)lysine. 3-Methylbutanoyl-CoA + Enzyme N6-(dihydrolipoyl)lysine <=> CoA + [Dihydrolipoyllysine-residue (2-methylpropanoyl)transferase] S-(3-methylbutanoyl)dihydrolipoyllysine (R04097, EC 2.3.1.168). Catalysed by 2-oxoisovalerate dehydrogenase E2 component (dihydrolipoyl transacylase): I634_10050.
4. Enzyme N6-(dihydrolipoyl)lysine <=> Enzyme N6-(lipoyl)lysine. Reaction R07618 (I634_14520), as in step 6 of module M00009.
5. From the product of step 3: 3-Methylbutanoyl-CoA <=> 3-Methylcrotonyl-CoA. 3-Methylbutanoyl-CoA + FAD <=> 3-Methylcrotonyl-CoA + FADH2 (R04095, EC 1.3.8.4, 1.3.8.7). Catalysed by acyl-CoA dehydrogenase: I634_00565, I634_11310; isovaleryl-CoA dehydrogenase: I634_08120.
6. 3-Methylcrotonyl-CoA <=> 3-Methylglutaconyl-CoA. ATP + 3-Methylcrotonyl-CoA + HCO3- <=> ADP + Orthophosphate + 3-Methylglutaconyl-CoA (R04138, EC 6.4.1.4). Catalysed by 3-methylcrotonyl-CoA carboxylase alpha subunit: I634_08105; 3-methylcrotonyl-CoA carboxylase beta subunit: I634_08115.
7. 3-Methylglutaconyl-CoA <=> (S)-3-Hydroxy-3-methylglutaryl-CoA. (S)-3-Hydroxy-3-methylglutaryl-CoA <=> 3-Methylglutaconyl-CoA + H2O (R02085, EC 4.2.1.18). Catalysed by methylglutaconyl-CoA hydratase: I634_08110.
8. (S)-3-Hydroxy-3-methylglutaryl-CoA <=> Acetoacetate. (S)-3-Hydroxy-3-methylglutaryl-CoA <=> Acetyl-CoA + Acetoacetate (R01360, EC 4.1.3.4). Catalysed by hydroxymethylglutaryl-CoA lyase: I634_08100.

[Ubiquinone biosynthesis, prokaryotes, chorismate (+ polyprenyl-PP) => ubiquinol (module M00117, complete in this genome)]
1. Chorismate <=> 4-Hydroxybenzoate. 4-Hydroxybenzoate + Pyruvate <=> Chorismate (R01302, EC 4.1.3.40). Catalysed by chorismate lyase: I634_00325.
2. 4-Hydroxybenzoate + all-trans-Polyprenyl diphosphate <=> 4-Hydroxy-3-polyprenylbenzoate. all-trans-Polyprenyl diphosphate + 4-Hydroxybenzoate <=> 4-Hydroxy-3-polyprenylbenzoate + Diphosphate (R05000, EC 2.5.1.39). Catalysed by 4-hydroxybenzoate polyprenyltransferase: I634_00330.
3. 4-Hydroxy-3-polyprenylbenzoate <=> 2-Polyprenylphenol. 2-Polyprenylphenol + CO2 <=> 4-Hydroxy-3-polyprenylbenzoate (R04985, EC 4.1.1.98). Catalysed by 4-hydroxy-3-polyprenylbenzoate decarboxylase: I634_17180; flavin prenyltransferase: I634_01075.
4. 2-Polyprenylphenol <=> 2-Polyprenyl-6-hydroxyphenol. 2-Polyprenylphenol + NADPH + H+ + Oxygen <=> 2-Polyprenyl-6-hydroxyphenol + NADP+ + H2O (R08768, EC 1.14.13.240). Catalysed by 2-polyprenylphenol 6-hydroxylase: I634_14425.
5. 2-Polyprenyl-6-hydroxyphenol <=> 2-Polyprenyl-6-methoxyphenol. 2-Polyprenyl-6-hydroxyphenol + S-Adenosyl-L-methionine <=> 2-Polyprenyl-6-methoxyphenol + S-Adenosyl-L-homocysteine (R08769, EC 2.1.1.222). Catalysed by 2-polyprenyl-6-hydroxyphenyl methylase / 3-demethylubiquinone-9 3-methyltransferase: I634_10690, I634_17815.
6. 2-Polyprenyl-6-methoxyphenol <=> 2-Methoxy-6-all-trans-polyprenyl-1,4-benzoquinol. 2-Polyprenyl-6-methoxyphenol + Oxygen <=> 2-Methoxy-6-all-trans-polyprenyl-1,4-benzoquinol + H2O (R12658, EC 1.14.13.-). Catalysed by 2-octaprenyl-6-methoxyphenol hydroxylase: I634_14430.
7. 2-Methoxy-6-all-trans-polyprenyl-1,4-benzoquinol <=> 5-Methoxy-2-methyl-3-(all-trans-polyprenyl)benzene-1,4-diol. S-Adenosyl-L-methionine + 2-Methoxy-6-all-trans-polyprenyl-1,4-benzoquinol <=> S-Adenosyl-L-homocysteine + 5-Methoxy-2-methyl-3-(all-trans-polyprenyl)benzene-1,4-diol (R09737, EC 2.1.1.201). Catalysed by demethylmenaquinone methyltransferase / 2-methoxy-6-polyprenyl-1,4-benzoquinol methylase: I634_17260.
8. 5-Methoxy-2-methyl-3-(all-trans-polyprenyl)benzene-1,4-diol <=> 3-Demethylubiquinol. 5-Methoxy-2-methyl-3-(all-trans-polyprenyl)benzene-1,4-diol + Reduced acceptor + Oxygen <=> 3-Demethylubiquinol + Acceptor + H2O (R12067, EC 1.14.99.60). Catalysed by 3-demethoxyubiquinol 3-hydroxylase: I634_07245; 3-demethoxyubiquinol 3-hydroxylase: I634_08665.
9. 3-Demethylubiquinol <=> Ubiquinol. S-Adenosyl-L-methionine + 3-Demethylubiquinol <=> S-Adenosyl-L-homocysteine + Ubiquinol (R12657, EC 2.1.1.64). Catalysed by 2-polyprenyl-6-hydroxyphenyl methylase / 3-demethylubiquinone-9 3-methyltransferase: I634_10690, I634_17815.

[Deoxyribonucleotide biosynthesis, ADP/GDP/CDP/UDP => dATP/dGTP/dCTP/dUTP (module M00053, complete in this genome)]
1. ADP <=> dADP. dADP + Thioredoxin disulfide + H2O <=> Thioredoxin + ADP (R02017, EC 1.17.4.1). Catalysed by ribonucleoside-diphosphate reductase alpha chain: I634_10695; ribonucleoside-diphosphate reductase beta chain: nrdB (I634_10700).
2. dADP <=> dATP. ATP + dADP <=> ADP + dATP (R01137, EC 2.7.4.6). Catalysed by nucleoside-diphosphate kinase: I634_13245.
3. New starting compound: GDP <=> dGDP. dGDP + Thioredoxin disulfide + H2O <=> GDP + Thioredoxin (R02019, EC 1.17.4.1). Catalysed by ribonucleoside-diphosphate reductase alpha chain: I634_10695; ribonucleoside-diphosphate reductase beta chain: nrdB.
4. dGDP <=> dGTP. ATP + dGDP <=> ADP + dGTP (R01857, EC 2.7.4.6). Catalysed by nucleoside-diphosphate kinase: I634_13245.
5. New starting compound: CDP <=> dCDP. dCDP + Thioredoxin disulfide + H2O <=> Thioredoxin + CDP (R02024, EC 1.17.4.1). Catalysed by ribonucleoside-diphosphate reductase alpha chain: I634_10695; ribonucleoside-diphosphate reductase beta chain: nrdB.
6. dCDP <=> dCTP. ATP + dCDP <=> ADP + dCTP (R02326, EC 2.7.4.6). Catalysed by nucleoside-diphosphate kinase: I634_13245.
7. New starting compound: UDP <=> dUDP. dUDP + Thioredoxin disulfide + H2O <=> Thioredoxin + UDP (R02018, EC 1.17.4.1). Catalysed by ribonucleoside-diphosphate reductase alpha chain: I634_10695; ribonucleoside-diphosphate reductase beta chain: nrdB.
8. dUDP <=> dUTP. ATP + dUDP <=> ADP + dUTP (R02331, EC 2.7.4.6). Catalysed by nucleoside-diphosphate kinase: I634_13245.

[Gluconeogenesis, oxaloacetate => fructose-6P (module M00003, complete in this genome)]
1. Oxaloacetate <=> Phosphoenolpyruvate. ATP + Oxaloacetate <=> ADP + Phosphoenolpyruvate + CO2 (R00341, EC 4.1.1.49). Catalysed by phosphoenolpyruvate carboxykinase (ATP): I634_18615.
2. Phosphoenolpyruvate <=> 2-Phospho-D-glycerate. Reaction R00658 (eno), as in step 9 of module M00001.
3. 2-Phospho-D-glycerate <=> 3-Phospho-D-glycerate. Reaction R01518 (I634_02195), as in step 8 of module M00001.
4. 3-Phospho-D-glycerate <=> 3-Phospho-D-glyceroyl phosphate. Reaction R01512 (pgk), as in step 7 of module M00001.
5. 3-Phospho-D-glyceroyl phosphate <=> D-Glyceraldehyde 3-phosphate. Reaction R01061 (I634_11655, I634_11690), as in step 6 of module M00001.
6. D-Glyceraldehyde 3-phosphate <=> Glycerone phosphate. Reaction R01015 (I634_09100), as in step 5 of module M00001.
7. Glycerone phosphate + D-Glyceraldehyde 3-phosphate <=> D-Fructose 1,6-bisphosphate. Reaction R01068 (I634_04340), as in step 4 of module M00001.
8. D-Fructose 1,6-bisphosphate <=> D-Fructose 6-phosphate. D-Fructose 1,6-bisphosphate + H2O <=> D-Fructose 6-phosphate + Orthophosphate (R00762, EC 3.1.3.11). Catalysed by fructose-1,6-bisphosphatase I: I634_01085.

[Siroheme biosynthesis, glutamyl-tRNA => siroheme (module M00846, complete in this genome)]
1. L-Glutamyl-tRNA(Glu) <=> (S)-4-Amino-5-oxopentanoate. Reaction R04109 (I634_07355), as in step 2 of module M00121.
2. (S)-4-Amino-5-oxopentanoate <=> 5-Aminolevulinate. Reaction R02272 (I634_02395), as in step 3 of module M00121.
3. 5-Aminolevulinate <=> Porphobilinogen. Reaction R00036 (I634_02785), as in step 4 of module M00121.
4. Porphobilinogen <=> Hydroxymethylbilane. Reaction R00084 (hemC), as in step 5 of module M00121.
5. Hydroxymethylbilane <=> Uroporphyrinogen III. Reaction R03165 (I634_00640), as in step 6 of module M00121.
6. Uroporphyrinogen III <=> Precorrin 2. 2 S-Adenosyl-L-methionine + Uroporphyrinogen III <=> 2 S-Adenosyl-L-homocysteine + Precorrin 2 (R03194, EC 2.1.1.107). Catalysed by uroporphyrin-III C-methyltransferase / precorrin-2 dehydrogenase / sirohydrochlorin ferrochelatase: I634_03350; uroporphyrin-III C-methyltransferase: I634_03540; uroporphyrin-III C-methyltransferase: I634_00635.
7. Precorrin 2 <=> Sirohydrochlorin. Precorrin 2 + NAD+ <=> Sirohydrochlorin + NADH + H+ (R03947, EC 1.3.1.76). Catalysed by uroporphyrin-III C-methyltransferase / precorrin-2 dehydrogenase / sirohydrochlorin ferrochelatase: I634_03350.
8. Sirohydrochlorin <=> Siroheme. Siroheme + 2 H+ <=> Fe2+ + Sirohydrochlorin (R02864, EC 4.99.1.4). Catalysed by uroporphyrin-III C-methyltransferase / precorrin-2 dehydrogenase / sirohydrochlorin ferrochelatase: I634_03350.

[Methylcitrate cycle (module M00982, complete in this genome)]
1. Oxaloacetate + Propanoyl-CoA <=> 2-Methylcitrate. 2-Methylcitrate + CoA <=> Propanoyl-CoA + Oxaloacetate + H2O (R00931, EC 2.3.3.5). Catalysed by 2-methylcitrate synthase: I634_15170.
2. 2-Methylcitrate <=> 2-Methyl-trans-aconitate. 2-Methylcitrate <=> 2-Methyl-trans-aconitate + H2O (R11263, EC 4.2.1.117). Catalysed by 2-methylcitrate dehydratase (2-methyl-trans-aconitate forming): I634_15175.
3. 2-Methyl-trans-aconitate <=> (Z)-But-2-ene-1,2,3-tricarboxylate (R11264, EC 5.3.3.-). Catalysed by 2-methylaconitate isomerase: I634_15180.
4. (Z)-But-2-ene-1,2,3-tricarboxylate <=> (2S,3R)-3-Hydroxybutane-1,2,3-tricarboxylate. (2S,3R)-3-Hydroxybutane-1,2,3-tricarboxylate <=> (Z)-But-2-ene-1,2,3-tricarboxylate + H2O (R04425, EC 4.2.1.99). Catalysed by aconitate hydratase 2 / 2-methylisocitrate dehydratase: I634_03910; aconitate hydratase A / 2-methylisocitrate dehydratase: I634_02205.
5. (2S,3R)-3-Hydroxybutane-1,2,3-tricarboxylate <=> Succinate. (2S,3R)-3-Hydroxybutane-1,2,3-tricarboxylate <=> Pyruvate + Succinate (R00409, EC 4.1.3.30). Catalysed by isocitrate/methylisocitrate lyase: I634_13430; methylisocitrate lyase: prpB (I634_15165).
6. Succinate <=> Fumarate. Reaction R02164 (sdhA, I634_09580, I634_09565, I634_09570), as in step 8 of module M00009.
7. Fumarate <=> (S)-Malate. Reaction R01082 (I634_10020, I634_15380), as in step 9 of module M00009.
8. (S)-Malate <=> Oxaloacetate. Reaction R00342 (I634_16695), as in step 10 of module M00009.

[Shikimate pathway, phosphoenolpyruvate + erythrose-4P => chorismate (module M00022, complete in this genome)]
1. Phosphoenolpyruvate + D-Erythrose 4-phosphate <=> 2-Dehydro-3-deoxy-D-arabino-heptonate 7-phosphate. Phosphoenolpyruvate + D-Erythrose 4-phosphate + H2O <=> 2-Dehydro-3-deoxy-D-arabino-heptonate 7-phosphate + Orthophosphate (R01826, EC 2.5.1.54). Catalysed by 3-deoxy-7-phosphoheptulonate synthase: I634_06505, I634_06865.
2. 2-Dehydro-3-deoxy-D-arabino-heptonate 7-phosphate <=> 3-Dehydroquinate. 2-Dehydro-3-deoxy-D-arabino-heptonate 7-phosphate <=> 3-Dehydroquinate + Orthophosphate (R03083, EC 4.2.3.4). Catalysed by 3-dehydroquinate synthase: aroB (I634_02515).
3. 3-Dehydroquinate <=> 3-Dehydroshikimate. 3-Dehydroquinate <=> 3-Dehydroshikimate + H2O (R03084, EC 4.2.1.10). Catalysed by 3-dehydroquinate dehydratase II: I634_18470.
4. 3-Dehydroshikimate <=> Shikimate. Shikimate + NADP+ <=> 3-Dehydroshikimate + NADPH + H+ (R02413, EC 1.1.1.25). Catalysed by shikimate dehydrogenase: aroE (I634_00145).
5. Shikimate <=> Shikimate 3-phosphate. ATP + Shikimate <=> ADP + Shikimate 3-phosphate (R02412, EC 2.7.1.71). Catalysed by shikimate kinase: aroK (I634_02520).
6. Shikimate 3-phosphate <=> 5-O-(1-Carboxyvinyl)-3-phosphoshikimate. Phosphoenolpyruvate + Shikimate 3-phosphate <=> Orthophosphate + 5-O-(1-Carboxyvinyl)-3-phosphoshikimate (R03460, EC 2.5.1.19). Catalysed by 3-phosphoshikimate 1-carboxyvinyltransferase: I634_10675.
7. 5-O-(1-Carboxyvinyl)-3-phosphoshikimate <=> Chorismate. 5-O-(1-Carboxyvinyl)-3-phosphoshikimate <=> Chorismate + Orthophosphate (R01714, EC 4.2.3.5). Catalysed by chorismate synthase: I634_06000.

[Pyridoxal phosphate biosynthesis, erythrose-4P => pyridoxal-P (module M00124, complete in this genome)]
1. D-Erythrose 4-phosphate <=> 4-Phospho-D-erythronate. D-Erythrose 4-phosphate + NAD+ + H2O <=> 4-Phospho-D-erythronate + NADH + H+ (R01825, EC 1.2.1.72). Catalysed by D-erythrose 4-phosphate dehydrogenase: I634_04330.
2. 4-Phospho-D-erythronate <=> 2-Oxo-3-hydroxy-4-phosphobutanoate. 4-Phospho-D-erythronate + NAD+ <=> 2-Oxo-3-hydroxy-4-phosphobutanoate + NADH + H+ (R04210, EC 1.1.1.290). Catalysed by erythronate-4-phosphate dehydrogenase: I634_12175.
3. 2-Oxo-3-hydroxy-4-phosphobutanoate <=> O-Phospho-4-hydroxy-L-threonine. O-Phospho-4-hydroxy-L-threonine + 2-Oxoglutarate <=> 2-Oxo-3-hydroxy-4-phosphobutanoate + L-Glutamate (R05085, EC 2.6.1.52). Catalysed by phosphoserine aminotransferase: I634_10680.
4. O-Phospho-4-hydroxy-L-threonine <=> 2-Amino-3-oxo-4-phosphonooxybutyrate. O-Phospho-4-hydroxy-L-threonine + NAD+ <=> 2-Amino-3-oxo-4-phosphonooxybutyrate + NADH + H+ (R05681, EC 1.1.1.262). Catalysed by 4-hydroxythreonine-4-phosphate dehydrogenase: I634_03945.
5. 2-Amino-3-oxo-4-phosphonooxybutyrate <=> 3-Amino-2-oxopropyl phosphate. 2-Amino-3-oxo-4-phosphonooxybutyrate <=> 3-Amino-2-oxopropyl phosphate + CO2 (R07406, EC 1.1.1.262). Catalysed by 4-hydroxythreonine-4-phosphate dehydrogenase: I634_03945.
6. 3-Amino-2-oxopropyl phosphate <=> Pyridoxine phosphate. 3-Amino-2-oxopropyl phosphate + 1-Deoxy-D-xylulose 5-phosphate <=> Pyridoxine phosphate + Orthophosphate + 2 H2O (R05838, EC 2.6.99.2). Catalysed by pyridoxine 5-phosphate synthase: I634_03990.
7. Pyridoxine phosphate <=> Pyridoxal phosphate. Pyridoxine phosphate + Oxygen <=> Hydrogen peroxide + Pyridoxal phosphate (R00278, EC 1.4.3.5). Catalysed by pyridoxamine 5'-phosphate oxidase: I634_08425, I634_12875.

[UDP-MurNAc biosynthesis, Fru-6P => UDP-MurNAc (module M00995, complete in this genome)]
1. D-Fructose 6-phosphate <=> D-Glucosamine 6-phosphate. L-Glutamine + D-Fructose 6-phosphate <=> L-Glutamate + D-Glucosamine 6-phosphate (R00768, EC 2.6.1.16). Catalysed by glutamine---fructose-6-phosphate transaminase (isomerizing): I634_18270.
2. D-Glucosamine 6-phosphate <=> alpha-D-Glucosamine 1-phosphate. alpha-D-Glucosamine 1-phosphate <=> D-Glucosamine 6-phosphate (R02060, EC 5.4.2.10). Catalysed by phosphoglucosamine mutase: glmM (I634_09095).
3. alpha-D-Glucosamine 1-phosphate <=> N-Acetyl-alpha-D-glucosamine 1-phosphate. Acetyl-CoA + alpha-D-Glucosamine 1-phosphate <=> CoA + N-Acetyl-alpha-D-glucosamine 1-phosphate (R05332, EC 2.3.1.157). Catalysed by bifunctional UDP-N-acetylglucosamine pyrophosphorylase / glucosamine-1-phosphate N-acetyltransferase: I634_18285.
4. N-Acetyl-alpha-D-glucosamine 1-phosphate <=> UDP-N-acetyl-alpha-D-glucosamine. UTP + N-Acetyl-alpha-D-glucosamine 1-phosphate <=> Diphosphate + UDP-N-acetyl-alpha-D-glucosamine (R00416, EC 2.7.7.23). Catalysed by bifunctional UDP-N-acetylglucosamine pyrophosphorylase / glucosamine-1-phosphate N-acetyltransferase: I634_18285.
5. UDP-N-acetyl-alpha-D-glucosamine <=> UDP-N-acetyl-3-(1-carboxyvinyl)-D-glucosamine. Phosphoenolpyruvate + UDP-N-acetyl-alpha-D-glucosamine <=> UDP-N-acetyl-3-(1-carboxyvinyl)-D-glucosamine + Orthophosphate (R00660, EC 2.5.1.7). Catalysed by UDP-N-acetylglucosamine 1-carboxyvinyltransferase: I634_04230, I634_07910.
6. UDP-N-acetyl-3-(1-carboxyvinyl)-D-glucosamine <=> UDP-N-acetylmuramate. UDP-N-acetylmuramate + NAD+ <=> UDP-N-acetyl-3-(1-carboxyvinyl)-D-glucosamine + NADH + H+ (R03191, EC 1.3.1.98). Catalysed by UDP-N-acetylmuramate dehydrogenase: I634_07915, I634_16845. Alternatively: UDP-N-acetylmuramate + NADP+ <=> UDP-N-acetyl-3-(1-carboxyvinyl)-D-glucosamine + NADPH + H+ (R03192, EC 1.3.1.98). Catalysed by UDP-N-acetylmuramate dehydrogenase: I634_07915, I634_16845.

[Tryptophan biosynthesis, chorismate => tryptophan (module M00023, complete in this genome)]
1. Chorismate <=> Anthranilate. Chorismate + Ammonia <=> Anthranilate + Pyruvate + H2O (R00985, EC 4.1.3.27). Catalysed by anthranilate synthase component I: I634_07015; anthranilate synthase component II: I634_07010. Alternatively: Chorismate + L-Glutamine <=> Anthranilate + Pyruvate + L-Glutamate (R00986, EC 4.1.3.27). Catalysed by anthranilate synthase component I: I634_07015; anthranilate synthase component II: I634_07010.
2. Anthranilate <=> N-(5-Phospho-D-ribosyl)anthranilate. N-(5-Phospho-D-ribosyl)anthranilate + Diphosphate <=> Anthranilate + 5-Phospho-alpha-D-ribose 1-diphosphate (R01073, EC 2.4.2.18). Catalysed by anthranilate phosphoribosyltransferase: I634_07005.
3. N-(5-Phospho-D-ribosyl)anthranilate <=> 1-(2-Carboxyphenylamino)-1-deoxy-D-ribulose 5-phosphate (R03509, EC 5.3.1.24). Catalysed by indole-3-glycerol phosphate synthase / phosphoribosylanthranilate isomerase: I634_07000.
4. 1-(2-Carboxyphenylamino)-1-deoxy-D-ribulose 5-phosphate <=> Indoleglycerol phosphate. 1-(2-Carboxyphenylamino)-1-deoxy-D-ribulose 5-phosphate <=> Indoleglycerol phosphate + CO2 + H2O (R03508, EC 4.1.1.48). Catalysed by indole-3-glycerol phosphate synthase / phosphoribosylanthranilate isomerase: I634_07000.
5. Indoleglycerol phosphate <=> L-Tryptophan. L-Serine + Indoleglycerol phosphate <=> L-Tryptophan + D-Glyceraldehyde 3-phosphate + H2O (R02722, EC 4.2.1.20). Catalysed by tryptophan synthase alpha chain: I634_06990; tryptophan synthase beta chain: I634_06995.

[Histidine degradation, histidine => N-formiminoglutamate => glutamate (module M00045, complete in this genome)]
1. L-Histidine <=> Urocanate. L-Histidine <=> Urocanate + Ammonia (R01168, EC 4.3.1.3). Catalysed by histidine ammonia-lyase: I634_04505.
2. Urocanate <=> 4-Imidazolone-5-propanoate. 4-Imidazolone-5-propanoate <=> Urocanate + H2O (R02914, EC 4.2.1.49). Catalysed by urocanate hydratase: I634_04500, I634_06335.
3. 4-Imidazolone-5-propanoate <=> N-Formimino-L-glutamate. 4-Imidazolone-5-propanoate + H2O <=> N-Formimino-L-glutamate (R02288, EC 3.5.2.7). Catalysed by imidazolonepropionase: I634_04490, I634_06325.
4. N-Formimino-L-glutamate <=> N-Formyl-L-glutamate. N-Formimino-L-glutamate + H2O <=> N-Formyl-L-glutamate + Ammonia (R02286, EC 3.5.3.13). Catalysed by formimidoylglutamate deiminase: I634_06320.
5. N-Formyl-L-glutamate <=> L-Glutamate. N-Formyl-L-glutamate + H2O <=> Formate + L-Glutamate (R00525, EC 3.5.1.68). Catalysed by N-formylglutamate deformylase: I634_06315.
  Alternative to steps 4-5: N-Formimino-L-glutamate <=> L-Glutamate. N-Formimino-L-glutamate + H2O <=> L-Glutamate + Formamide (R02285, EC 3.5.3.8). Catalysed by formiminoglutamase: I634_04485.

[Glyoxylate cycle (module M00012, complete in this genome)]
1. Acetyl-CoA + Oxaloacetate <=> Citrate. Reaction R00351 (I634_09560, I634_15170), as in step 1 of module M00009.
2. Citrate <=> cis-Aconitate. Reaction R01325 (I634_02205, I634_03910), as in step 2 of module M00009.
3. cis-Aconitate <=> Isocitrate. Reaction R01900 (I634_02205, I634_03910), as in step 2 of module M00009.
4. Isocitrate <=> Glyoxylate. Isocitrate <=> Succinate + Glyoxylate (R00479, EC 4.1.3.1). Catalysed by isocitrate/methylisocitrate lyase: I634_13430.
5. Acetyl-CoA + Glyoxylate <=> (S)-Malate. (S)-Malate + CoA <=> Acetyl-CoA + H2O + Glyoxylate (R00472, EC 2.3.3.9). Catalysed by malate synthase: I634_13440.
6. (S)-Malate <=> Oxaloacetate. Reaction R00342 (I634_16695), as in step 10 of module M00009.

[Threonine biosynthesis, aspartate => homoserine => threonine (module M00018, complete in this genome)]
1. L-Aspartate <=> 4-Phospho-L-aspartate. Reaction R00480 (I634_03920, thrA), as in step 1 of module M00016.
2. 4-Phospho-L-aspartate <=> L-Aspartate 4-semialdehyde. Reaction R02291 (I634_06670, I634_12170), as in step 2 of module M00016.
3. L-Aspartate 4-semialdehyde <=> L-Homoserine. L-Homoserine + NAD+ <=> L-Aspartate 4-semialdehyde + NADH + H+ (R01773, EC 1.1.1.3). Catalysed by bifunctional aspartokinase / homoserine dehydrogenase 1: thrA. Alternatively: L-Homoserine + NADP+ <=> L-Aspartate 4-semialdehyde + NADPH + H+ (R01775, EC 1.1.1.3). Catalysed by bifunctional aspartokinase / homoserine dehydrogenase 1: thrA.
4. L-Homoserine <=> O-Phospho-L-homoserine. ATP + L-Homoserine <=> ADP + O-Phospho-L-homoserine (R01771, EC 2.7.1.39). Catalysed by homoserine kinase: I634_14955.
5. O-Phospho-L-homoserine <=> L-Threonine. O-Phospho-L-homoserine + H2O <=> L-Threonine + Orthophosphate (R01466, EC 4.2.3.1). Catalysed by threonine synthase: I634_14950.

[Guanine ribonucleotide biosynthesis, IMP => GDP,GTP (module M00050, complete in this genome)]
1. IMP <=> Xanthosine 5'-phosphate. IMP + NAD+ + H2O <=> Xanthosine 5'-phosphate + NADH + H+ (R01130, EC 1.1.1.205). Catalysed by IMP dehydrogenase: I634_13185.
